One subsystem of SRR9220047.asm1 (Gibbons-Lab/2021_microbiome_course_data), a genome-scale metabolic model of an organism or community that the file does not name: 8 reactions and 1 gene.
The model file names no subsystems; reactions are grouped by the subsystem or pathway that their identifiers have in BiGG, VMH, KEGG or MetaCyc, so a group may be only a fragment of its pathway.

- H2O + NADH => (R)-NADHX in the cytosol. NADH hydratase, encoded by k141_149_8 (can also be spontaneous).
- Adenosine 5'-(3-{5-[(2S)-5-carbamoyl-2-hydroxy-3,4-dihydropyridin-1-yl]-5-deoxy-?-D-ribofuranosyl} dihydrogen diphosphate) <=> (R)-NADHX in the cytosol. NADHX epimerase, no gene assigned.
- H2O + NADH => Adenosine 5'-(3-{5-[(2S)-5-carbamoyl-2-hydroxy-3,4-dihydropyridin-1-yl]-5-deoxy-?-D-ribofuranosyl} dihydrogen diphosphate) in the cytosol. NADH hydratase, encoded by k141_149_8 (can also be spontaneous).
- ADP + Adenosine 5'-(3-{5-[(2S)-5-carbamoyl-2-hydroxy-3,4-dihydropyridin-1-yl]-5-deoxy-?-D-ribofuranosyl} dihydrogen diphosphate) => AMP + H+ + NADH + Phosphate in the cytosol. NADHX dehydratase, no gene assigned.
- H2O + NADPH => (R)-NADPHX in the cytosol. NADPH hydratase, encoded by k141_149_8 (can also be spontaneous).
- (R)-NADPHX <=> (S)-NADPHX in the cytosol. NADPHX epimerase, no gene assigned.
- ADP + (S)-NADPHX => AMP + H+ + NADPH + Phosphate in the cytosol. NADPHX dehydratase, no gene assigned.
- H2O + NADPH => (S)-NADPHX in the cytosol. NADPH hydratase, encoded by k141_149_8 (can also be spontaneous).

Subsystem: Metabolite Repair